One subsystem of workspaceTestingODEs26thAug (franciscozorrilla/Chalmers-iGEM2018), a genome-scale metabolic model of an organism or community that the file does not name: 4 reactions.
The model file names no subsystems; reactions are grouped by the subsystem or pathway that their identifiers have in BiGG, VMH, KEGG or MetaCyc, so a group may be only a fragment of its pathway.

reaction | equation | compartment | EC | gene rule | PMID
L alanine transaminase | 2-Oxoglutarate + L-Alanine <-> L-Glutamate + Pyruvate | system | - | - | -
aspartate_transaminase | 2-Oxoglutarate + L-Aspartate <-> L-Glutamate + Oxaloacetate | system | - | - | -
argininosuccinate_lyase | L-Arginine + Fumarate <-> N(omega)-(L-Arginino)succinate | system | - | - | -
argininosuccinate_synthase | L-Aspartate + ATP + L-Citrulline -> AMP + N(omega)-(L-Arginino)succinate + Diphosphate | system | - | - | -

Subsystem: Alanine, aspartate and glutamate metabolism